Gut microbiome atlas model msp_0299: Geraniol degradation
Organism: [Eubacterium] ramulus (metagenomic species pangenome msp_0299)
3 reactions.
The model file names no subsystems; reactions are grouped by the subsystem or pathway that their identifiers have in BiGG, VMH, KEGG or MetaCyc, so a group may be only a fragment of its pathway.

1. 7-methyl-3-oxo-6-octenoyl-CoA:acetyl-CoA C-acyltransferase (rxn07880), EC 2.3.1.16
   CoA + 7-Methyl-3-oxo-6-octenoyl-CoA -> Acetyl-CoA + 5-Methylhex-4-enoyl-CoA  (cytosol)

2. 3-hydroxy-5-methylhex-4-enoyl-CoA hydro-lyase (rxn07882), EC 4.2.1.17
   H2O + (2E)-5-Methylhexa-2,4-dienoyl-CoA -> 3-Hydroxy-5-methylhex-4-enoyl-CoA  (cytosol)

3. 3-methylcrotonyl-CoA:acetyl-CoA C-acyltransferase (rxn07884), EC 2.3.1.16
   CoA + 5-Methyl-3-oxo-4-hexenoyl-CoA -> Acetyl-CoA + Dimethylacryloyl-CoA  (cytosol)